Tryptophan metabolism in Acidaminococcus sp. CAG:542 (metagenomic species pangenome msp_0744)
Subsystem of Gut microbiome atlas model msp_0744, a genome-scale metabolic model of Acidaminococcus sp. CAG:542 (metagenomic species pangenome msp_0744). It holds 4 reactions.
The model file names no subsystems; reactions are grouped by the subsystem or pathway that their identifiers have in BiGG, VMH, KEGG or MetaCyc, so a group may be only a fragment of its pathway.

1. Indole-3-acetaldehyde:NAD+ oxidoreductase, EC 1.2.1.3
   H2O + NAD + Indoleacetaldehyde -> NADH + 2 H+ + Indoleacetate  (cytosol)

2. 3-Indoleacetonitrile aminohydrolase, EC 3.5.5.1
   2 H2O + 3-Indoleacetonitrile <-> NH3 + Indoleacetate  (cytosol)

3. Indole-3-acetamide amidohydrolase, EC 3.5.1.4
   H2O + Indole-3-acetamide -> NH3 + Indoleacetate  (cytosol)

4. 5-Hydroxyindoleacetaldehyde:NAD+ oxidoreductase, EC 1.2.1.3
   H2O + NAD + 5-Hydroxyindoleacetaldehyde -> NADH + 2 H+ + 5-Hydroxyindoleacetate  (cytosol)